One subsystem of SRR9275439.asm1 (Gibbons-Lab/2021_microbiome_course_data), a genome-scale metabolic model of an organism or community that the file does not name: 4 reactions and 7 genes.
The model file names no subsystems; reactions are grouped by the subsystem or pathway that their identifiers have in BiGG, VMH, KEGG or MetaCyc, so a group may be only a fragment of its pathway.

1. Fatty acid biosynthesis (n-C14:1)
   Dodecanoyl-ACP (n-C12:0ACP) + 2 H+ + Malonyl-[acyl-carrier protein] + NADPH -> Acyl carrier protein + CO2 + H2O + NADP+ + Cis-tetradec-7-enoyl-[acyl-carrier protein] (n-C14:1)  (cytosol)
   Genes: (k141_101_348 and k141_135_252 and k141_13_80 and k141_39_15 and k141_63_27) or (k141_101_348 and k141_135_252 and k141_39_15 and k141_63_27 and k141_66_25)

2. B-ketoacyl synthetase (octadecanoate), EC 2.3.1.41
   Acetyl-CoA + 23 H+ + 8 Malonyl CoA + 16 NADPH -> 8 CO2 + 9 CoA + 7 H2O + 16 NADP+ + Octadecanoate (n-C18:0)  (cytosol)
   Genes: (k141_101_348 and k141_63_27 and k141_66_25 and k141_71_59) or (k141_101_348 and k141_135_252 and k141_63_27 and k141_66_25 and k141_71_59)

3. B-ketoacyl synthetase (n-C18:1)
   Acetyl-CoA + 22 H+ + 8 Malonyl CoA + 15 NADPH -> 8 CO2 + 9 CoA + 7 H2O + 15 NADP+ + Octadecenoate (n-C18:1)  (cytosol)
   Genes: (k141_101_348 and k141_63_27 and k141_66_25 and k141_71_59) or (k141_101_348 and k141_135_252 and k141_63_27 and k141_66_25 and k141_71_59)

4. B-ketoacyl synthetase (n-C16:1)
   Acetyl-CoA + 19 H+ + 7 Malonyl CoA + 13 NADPH -> 7 CO2 + 8 CoA + 6 H2O + Hexadecenoate (n-C16:1) + 13 NADP+  (cytosol)
   Genes: (k141_101_348 and k141_63_27 and k141_66_25 and k141_71_59) or (k141_101_348 and k141_135_252 and k141_63_27 and k141_66_25 and k141_71_59)

Subsystem: Fatty acid synthesis